Nucleotide sugars metabolism in Acinetobacter baumannii strain 497978.4
Subsystem of iCN718 strain model 497978.4, a genome-scale metabolic model of Acinetobacter baumannii strain 497978.4. It holds 5 reactions and 1 gene.

reaction | equation | compartment | EC | gene rule | PMID
Glucose-1-phosphate thymidylyltransferase | DTTP C10H13N2O14P3 + D-Glucose 1-phosphate + H+ => DTDPglucose + Diphosphate | cytosol | 2.7.7.24 | - | -
DTDPglucose 4,6-dehydratase | DTDPglucose => DTDP-4-dehydro-6-deoxy-D-glucose + H2O | cytosol | 4.2.1.46 | - | -
DTDP-4-dehydrorhamnose 3,5-epimerase | DTDP-4-dehydro-6-deoxy-D-glucose => DTDP-4-dehydro-6-deoxy-L-mannose | cytosol | 5.1.3.13 | - | -
DTDP-4-dehydrorhamnose reductase | DTDP-4-dehydro-6-deoxy-L-mannose + H+ + Nicotinamide adenine dinucleotide phosphate - reduced => DTDP-L-rhamnose + Nicotinamide adenine dinucleotide phosphate | cytosol | 1.1.1.133 | - | -
UDPglucose 4-epimerase | DTDPglucose <=> Dtdp-galactose | cytosol | - | ABAYE1562 | -